PR_SR_Cellulose (itsamit/BovineGut): Peptidoglycan biosynthesis
Organism: an organism or community that the file does not name
13 reactions and 9 genes.
The model file names no subsystems; reactions are grouped by the subsystem or pathway that their identifiers have in BiGG, VMH, KEGG or MetaCyc, so a group may be only a fragment of its pathway.

1. UDP N acetylmuramoyl L alanyl D glutamate L lysine gamma ligase ADP forming (rxn02009_c0sr), EC 6.3.2.7
   UDP-N-acetylmuramoyl-L-alanyl-D-glutamate + ATP + L-Lysine <=> UDP-N-acetylmuramoyl-L-alanyl-D-glutamyl-L-lysine + ADP + Phosphate + H+  (c0sr)
   Genes: fig|6666666.1104745.peg.2359

2. Undecaprenyl-diphosphate phosphohydrolase (rxn03901_c0sr), EC 3.6.1.27
   H2O + Bactoprenyl diphosphate => Phosphate + 2 H+ + Undecaprenylphosphate  (c0sr)
   Genes: fig|6666666.1104745.peg.1449

3. UDPMurAcoyl L Ala D gamma Glu L Lys D Ala D Ala undecaprenyl phosphate phospho N acetylmuramoyl pentapeptide transferase (rxn03903_c0sr), EC 2.7.8.13
   Undecaprenylphosphate + UDPMurAc(oyl-L-Ala-D-gamma-Glu-L-Lys-D-Ala-D-Ala) <=> MurAc(oyl-L-Ala-D-gamma-Glu-L-Lys-D-Ala-D-Ala)-diphospho- undecaprenol + UMP  (c0sr)
   Genes: fig|6666666.1104745.peg.2607

4. UDP N acetylmuramoyl L alanyl gamma D glutamyl meso 2 6 diaminopimeloyl D alanyl D alanine undecaprenyl phosphate phospho N acetylmuramoyl pentapeptide transferase (rxn03904_c0sr), EC 2.7.8.13
   UDP-N-acetylmuramoyl-L-alanyl-D-glutamyl-6-carboxy-L-lysyl-D-alanyl- D-alanine + Undecaprenylphosphate <=> UMP + Undecaprenyl-diphospho-N-acetylmuramoyl-L-alanyl-D-glutamyl-meso-2-6-diaminopimeloyl-D-alanyl-D-alanine  (c0sr)
   Genes: fig|6666666.1104745.peg.2607

5. UDP N acetyl D glucosamine undecaprenyl diphospho N acetylmuramoyl L alanyl gamma D glutamyl meso 2 6 diaminopimeloyl D alanyl D alanine 4 beta N acetylglucosaminlytransferase (rxn03408_c0sr), EC 2.4.1.227
   UDP-N-acetylglucosamine + Undecaprenyl-diphospho-N-acetylmuramoyl-L-alanyl-D-glutamyl-meso-2-6-diaminopimeloyl-D-alanyl-D-alanine <=> UDP + Undecaprenyl-diphospho-N-acetylmuramoyl--N-acetylglucosamine-L-ala-D-glu-meso-2-6-diaminopimeloyl-D-ala-D-ala  (c0sr)
   Genes: fig|6666666.1104745.peg.2609

6. UDP N acetyl D glucosamine N acetyl alpha D muramyloyl L Ala gamma D Glu L Lys D Ala D Ala diphosphoundecaprenol 4 beta N acetylglucosaminlytransferase (rxn03933_c0sr), EC 2.4.1.227
   UDP-N-acetylglucosamine + MurAc(oyl-L-Ala-D-gamma-Glu-L-Lys-D-Ala-D-Ala)-diphospho- undecaprenol <=> Undecaprenyl-diphospho-N-acetylmuramoyl-(N-acetylglucosamine)-L-alanyl-gamma-D-glutamyl-L-lysyl-D-alanyl-D-alanine + UDP  (c0sr)
   Genes: fig|6666666.1104745.peg.2609

7. UDP N acetylmuramoyl L alanyl D glutamate L lysine gamma ligase ADP forming (rxn02009_c0pr), EC 6.3.2.7
   L-Lysine + UDP-N-acetylmuramoyl-L-alanyl-D-glutamate + ATP <=> UDP-N-acetylmuramoyl-L-alanyl-D-glutamyl-L-lysine + ADP + Phosphate + H+  (c0pr)
   Genes: fig|6666666.670881.peg.194

8. Undecaprenyl-diphosphate phosphohydrolase (rxn03901_c0pr), EC 3.6.1.27
   H2O + Bactoprenyl diphosphate => Phosphate + 2 H+ + Undecaprenylphosphate  (c0pr)
   Genes: fig|6666666.670881.peg.1929

9. UDPMurAcoyl L Ala D gamma Glu L Lys D Ala D Ala undecaprenyl phosphate phospho N acetylmuramoyl pentapeptide transferase (rxn03903_c0pr), EC 2.7.8.13
   Undecaprenylphosphate + UDPMurAc(oyl-L-Ala-D-gamma-Glu-L-Lys-D-Ala-D-Ala) <=> MurAc(oyl-L-Ala-D-gamma-Glu-L-Lys-D-Ala-D-Ala)-diphospho- undecaprenol + UMP  (c0pr)
   Genes: fig|6666666.670881.peg.2439

10. UDP N acetylmuramoyl L alanyl gamma D glutamyl meso 2 6 diaminopimeloyl D alanyl D alanine undecaprenyl phosphate phospho N acetylmuramoyl pentapeptide transferase (rxn03904_c0pr), EC 2.7.8.13
   UDP-N-acetylmuramoyl-L-alanyl-D-glutamyl-6-carboxy-L-lysyl-D-alanyl- D-alanine + Undecaprenylphosphate <=> UMP + Undecaprenyl-diphospho-N-acetylmuramoyl-L-alanyl-D-glutamyl-meso-2-6-diaminopimeloyl-D-alanyl-D-alanine  (c0pr)
   Genes: fig|6666666.670881.peg.2439

11. UDP N acetyl D glucosamine undecaprenyl diphospho N acetylmuramoyl L alanyl gamma D glutamyl meso 2 6 diaminopimeloyl D alanyl D alanine 4 beta N acetylglucosaminlytransferase (rxn03408_c0pr), EC 2.4.1.227
   UDP-N-acetylglucosamine + Undecaprenyl-diphospho-N-acetylmuramoyl-L-alanyl-D-glutamyl-meso-2-6-diaminopimeloyl-D-alanyl-D-alanine <=> UDP + Undecaprenyl-diphospho-N-acetylmuramoyl--N-acetylglucosamine-L-ala-D-glu-meso-2-6-diaminopimeloyl-D-ala-D-ala  (c0pr)
   Genes: fig|6666666.670881.peg.2442

12. UDP N acetyl D glucosamine N acetyl alpha D muramyloyl L Ala gamma D Glu L Lys D Ala D Ala diphosphoundecaprenol 4 beta N acetylglucosaminlytransferase (rxn03933_c0pr), EC 2.4.1.227
   UDP-N-acetylglucosamine + MurAc(oyl-L-Ala-D-gamma-Glu-L-Lys-D-Ala-D-Ala)-diphospho- undecaprenol <=> UDP + Undecaprenyl-diphospho-N-acetylmuramoyl-(N-acetylglucosamine)-L-alanyl-gamma-D-glutamyl-L-lysyl-D-alanyl-D-alanine  (c0pr)
   Genes: fig|6666666.670881.peg.2442

13. Undecaprenyl diphospho N acetylmuramoyl N acetylglucosamine L alanyl gamma D glutamyl L lysyl D alanyl D alanine ammonia ligase ADP forming (rxn03407_c0pr), EC 6.3.5.-
   Undecaprenyl-diphospho-N-acetylmuramoyl-(N-acetylglucosamine)-L-alanyl-gamma-D-glutamyl-L-lysyl-D-alanyl-D-alanine + ATP + NH3 => Undecaprenyl-diphospho-N-acetylmuramoyl-(N-acetylglucosamine)-L-alanyl-D-isoglutaminyl-L-lysyl-D-alanyl-D-alanine + ADP + Phosphate + H+  (c0pr)
   Genes: fig|6666666.670881.peg.2183

Genes: fig|6666666.1104745.peg.2609, fig|6666666.1104745.peg.2607, fig|6666666.1104745.peg.2359, fig|6666666.1104745.peg.1449, fig|6666666.670881.peg.2442, fig|6666666.670881.peg.2439, fig|6666666.670881.peg.194, fig|6666666.670881.peg.2183, fig|6666666.670881.peg.1929